AGORA2 Escherichia coli 2770900: O-glycan degradation
Organism: Escherichia coli 2770900
5 reactions and 3 genes.

1. GD1b synthase (GD1BS)
   CMP-N-acetyl-beta-neuraminate(2-) + ganglioside GM1 ⇌ CMP + GD1b + proton  (cytosol)
   Genes: EC2770900_RS02405 or WP_000347237.1

2. GD2 synthase (GD2S)
   N-Acetyl-D-galactosaminyl-1,4-beta-N-acetylneuraminyl-2,3-alpha-D- galactosyl-1,4-beta-D-glucosylceramide + CMP-N-acetyl-beta-neuraminate(2-) ⇌ CMP + GD2 + proton  (cytosol)
   Genes: EC2770900_RS02405 or WP_000347237.1

3. GQ1 synthase (GQ1S)
   CMP-N-acetyl-beta-neuraminate(2-) + GT1a ⇌ CMP + GQ1 + proton  (cytosol)
   Genes: WP_000347237.1 or EC2770900_RS02405

4. GT1b synthase (GT1BS)
   CMP-N-acetyl-beta-neuraminate(2-) + N-acetylneuraminosyl-D-galactosyl-N-acetyl-D-galactosaminyl-(N-acetylneuraminosyl)-D-galactosyl-D-glucosylceramide dianion ⇌ CMP + GT1b + proton  (cytosol)
   Genes: WP_000347237.1 or EC2770900_RS02405

5. Sialidase, Cytosol (Neu2) (NEU23)
   GT1b + Water → N-acetylneuraminate + GD1b  (cytosol)
   Genes: WP_000871512.1

Genes: EC2770900_RS02405, WP_000347237.1, WP_000871512.1